modelSCE_Humantransferin (edkerk/pcSecYeastSpecies): Transport (part 28 of 50)
Organism: Saccharomyces cerevisiae S288C
9745 reactions and 290 genes.
The model file names no subsystems; reactions are grouped by the subsystem or pathway that their identifiers have in BiGG, VMH, KEGG or MetaCyc, so a group may be only a fragment of its pathway.

reaction | equation | compartment | EC | gene rule | PMID
r_1114_complex_formation | YIR028W_folding [cell envelope] => r_1114_complex [cytoplasm] | several | - | - | -
YIR037W_Post_translation_PSTA_sec_BIP_NEFS_complex | 4 H2O [cytoplasm] + 4 ATP [cytoplasm] + YIR037W_translocate_3 [cytoplasm] => 4 H+ [cytoplasm] + 4 phosphate [cytoplasm] + 4 ADP [cytoplasm] + YIR037W [endoplasmic reticulum] | several | - | - | -
YIR037W_ERADL_sec_Sbh1p_Sss1p_Ssh1p_Cdc48p_Ubx2p_Ufd1p_Npl4p_complex: YIR037W_DSB_Survaliancecplx formation of misfoled protein_Yos9p_Hrd1p_Hrd3p | 8 Ubiquitin_for_Transfer [cytoplasm] + YIR037W_DSB_misf_G5 [endoplasmic reticulum] => 8 Ubiquitin [cytoplasm] + YIR037W_DSB_misf_G6 [cytoplasm] | several | - | - | -
YIR037W_COPII_ERGL_sec_Sec13p_Sec31p_Sec16p_Sed4p_Sec5p_Sec17p_complex: YIR037W_DSB_COPII_common_ERGLA_Sec12p_Sar1p_Sec23p_Sec24p_Erv29p COPII formation | YIR037W_DSB_COP_coated [endoplasmic reticulum] => YIR037W_DSB_COP_coated [cytoplasm] | several | - | - | -
YIR037W_COPII_ERGL_sec_Ypt1p_Uso1p_bug1p_Bet3p_Bet5p_Trs20p_Trs23p_Trs31p_Trs33p_complex: YIR037W_DSB_COPII_common_ERGLA_Ypt1p_Uso1p_bug1p_Bet3p_Bet5p_Trs20p_Trs23p_Trs31p_Trs33p COPII fusion | H2O [cytoplasm] + GTP [cytoplasm] + YIR037W_DSB_COP_coated [cytoplasm] => H+ [cytoplasm] + phosphate [cytoplasm] + GDP [cytoplasm] + YIR037W_DSB [Golgi] | several | - | - | -
YIR037W_transportFromGolgiToOthercompartment: YIR037W DSB mature transportFromGolgiToOthercompartment | YIR037W_DSB_mature [Golgi] => YIR037W_folding [cytoplasm] | several | - | - | -
YIR038C_Post_translation_PSTA_sec_BIP_NEFS_complex | 6 H2O [cytoplasm] + 6 ATP [cytoplasm] + YIR038C_translocate_3 [cytoplasm] => 6 H+ [cytoplasm] + 6 phosphate [cytoplasm] + 6 ADP [cytoplasm] + YIR038C [endoplasmic reticulum] | several | - | - | -
YIR038C_ERADL_sec_Sbh1p_Sss1p_Ssh1p_Cdc48p_Ubx2p_Ufd1p_Npl4p_complex: YIR038C_Survaliancecplx formation of misfoled protein_Yos9p_Hrd1p_Hrd3p | 8 Ubiquitin_for_Transfer [cytoplasm] + YIR038C_misf_G5 [endoplasmic reticulum] => 8 Ubiquitin [cytoplasm] + YIR038C_misf_G6 [cytoplasm] | several | - | - | -
YIR038C_COPII_ERGL_sec_Sec13p_Sec31p_Sec16p_Sed4p_Sec5p_Sec17p_complex: YIR038C_COPII_common_ERGLA_Sec12p_Sar1p_Sec23p_Sec24p_Erv29p COPII formation | YIR038C_COP_coated [endoplasmic reticulum] => YIR038C_COP_coated [cytoplasm] | several | - | - | -
YIR038C_COPII_ERGL_sec_Ypt1p_Uso1p_bug1p_Bet3p_Bet5p_Trs20p_Trs23p_Trs31p_Trs33p_complex: YIR038C_COPII_common_ERGLA_Ypt1p_Uso1p_bug1p_Bet3p_Bet5p_Trs20p_Trs23p_Trs31p_Trs33p COPII fusion | H2O [cytoplasm] + GTP [cytoplasm] + YIR038C_COP_coated [cytoplasm] => H+ [cytoplasm] + phosphate [cytoplasm] + GDP [cytoplasm] + YIR038C [Golgi] | several | - | - | -
YIR038C_GLER_COPI_formation_sec_Arf1p_Gea1p_Gea2p_Rer1p_Erd2p_Cop1p_Sec26p_Sec27p_Sec21p_Ret2p_Sec28p_Ret3p_complex: YIR038C mature GLER COPI formation Arf1p Gea1p Gea2p Rer1p Erd2p Cop1p Sec26p Sec27p Sec21p Ret2p Sec28p Ret3p | 2 H2O [cytoplasm] + 2 GTP [cytoplasm] + YIR038C_mature [Golgi] => 2 H+ [cytoplasm] + 2 phosphate [cytoplasm] + 2 GDP [cytoplasm] + YIR038C_mature_COPI_G1 [cytoplasm] | several | - | - | -
YIR038C_GLER_COPI_uncoating_and_fission_sec_Rer1p_Ret2p_Cop1p_Sec27p_Sec21p_Bet1p_complex: YIR038C mature GLER COPI uncoating and fission Rer1p Ret2p Cop1p Sec27p Sec21p Bet1p | YIR038C_mature_COPI_G1 [cytoplasm] => YIR038C_mature [endoplasmic reticulum] | several | - | - | -
YIR038C_GLER3_Final_demand: YIR038C_mature_GLER3_final demand | YIR038C_mature [endoplasmic reticulum] => YIR038C_folding [endoplasmic reticulum membrane] | several | - | - | -
r_4199_fwd_complex_formation | YIR038C_folding [endoplasmic reticulum membrane] => r_4199_fwd_complex [cytoplasm] | several | - | - | -
r_4199_rvs_complex_formation | YIR038C_folding [endoplasmic reticulum membrane] => r_4199_rvs_complex [cytoplasm] | several | - | - | -
YJL003W_importing_m: Importing YJL003W into m | YJL003W_peptide [cytoplasm] => YJL003W_peptide [mitochondrion] | several | - | - | -
YJL003W_subunit_export_m: export YJL003W subunit from m | YJL003W_subunit [mitochondrion] => YJL003W_subunit [cytoplasm] | several | - | - | -
YJL026W_importing_n: Importing YJL026W into n | YJL026W_peptide [cytoplasm] => YJL026W_peptide [nucleus] | several | - | - | -
YJL026W_subunit_export_n: export YJL026W subunit from n | YJL026W_subunit [nucleus] => YJL026W_subunit [cytoplasm] | several | - | - | -
YJL045W_importing_m: Importing YJL045W into m | YJL045W_peptide [cytoplasm] => YJL045W_peptide [mitochondrion] | several | - | - | -
YJL045W_subunit_export_m: export YJL045W subunit from m | YJL045W_subunit [mitochondrion] => YJL045W_subunit [cytoplasm] | several | - | - | -
YJL046W_importing_m: Importing YJL046W into m | YJL046W_peptide [cytoplasm] => YJL046W_peptide [mitochondrion] | several | - | - | -
YJL046W_subunit_export_m: export YJL046W subunit from m | YJL046W_subunit [mitochondrion] => YJL046W_subunit [cytoplasm] | several | - | - | -
YJL062W_co_translation_TC_sec_SPC_complex: YJL062W Signal peptidase | H2O [cytoplasm] + YJL062W_translocate_3 [cytoplasm] => YJL062W [endoplasmic reticulum] + YJL062W_sp [endoplasmic reticulum] | several | - | - | -
YJL062W_export_sp_to_c: YJL062W_export sp to cytosol | YJL062W_sp [endoplasmic reticulum] => YJL062W_sp [cytoplasm] | several | - | - | -
YJL062W_GPIRII_sec_Bst1p_complex: YJL062W_GPI_removes the acyl chain from the inositol_Bst1p | YJL062W_GPI_G1 [endoplasmic reticulum] => palmitate [endoplasmic reticulum membrane] + YJL062W_GPI_G2 [endoplasmic reticulum] | several | - | - | -
YJL062W_ERADM_sec_Sbh1p_Sss1p_Ssh1p_Cdc48p_Ubx2p_Ufd1p_Npl4p_complex: YJL062W GPI G6 M9 ERADM sec Sbh1p Sss1p Ssh1p Cdc48p Ubx2p Ufd1p Npl4p complex | 8 Ubiquitin_for_Transfer [cytoplasm] + YJL062W_GPI_G6_M9_misf_G5 [endoplasmic reticulum] => 8 Ubiquitin [cytoplasm] + YJL062W_GPI_G6_M9_misf_G6 [cytoplasm] | several | - | - | -
YJL062W_ERAD7A_sec_Dsk2p_Rad23p_Png1p_Uba1p_complex: YJL062W GPI G6 M9 ERAD sec Dsk2p Rad23p Png1p Uba1p complex | YJL062W_GPI_G6_M9_misf_G6 [cytoplasm] => 8 N-acetyl-alpha-D-glucosamine 1-phosphate [cytoplasm] + 28 D-mannose [endoplasmic reticulum] + YJL062W_misfolding [cytoplasm] | several | - | - | -
YJL062W_COPII_ERGL_sec_Sec13p_Sec31p_Sec16p_Sed4p_Sec5p_Sec17p_complex: YJL062W_GPI_G6_M8_COPII_GPI_ERGLB_Sec13p_Sec31p_Sec16p_Sed4p_Sec5p_Sec17p COPII formation | YJL062W_GPI_G6_M8_GPI_G1_COP [endoplasmic reticulum] => YJL062W_GPI_G6_M8_GPI_G2_COP [cytoplasm] | several | - | - | -
YJL062W_COPII_ERGL_sec_Ypt1p_Uso1p_bug1p_Bet3p_Bet5p_Trs20p_Trs23p_Trs31p_Trs33p_complex: YJL062W_GPI_G6_M8_COPII_GPI_ERGLB_Ypt1p_Uso1p_bug1p_Bet3p_Bet5p_Trs20p_Trs23p_Trs31p_Trs33p COPII fusion | H2O [cytoplasm] + GTP [cytoplasm] + YJL062W_GPI_G6_M8_GPI_G2_COP [cytoplasm] => H+ [cytoplasm] + phosphate [cytoplasm] + GDP [cytoplasm] + YJL062W_GPI_G6_M8 [Golgi] | several | - | - | -
YJL062W_GLER_COPI_formation_sec_Arf1p_Gea1p_Gea2p_Rer1p_Erd2p_Cop1p_Sec26p_Sec27p_Sec21p_Ret2p_Sec28p_Ret3p_complex: YJL062W GPI G6 M8 GNG G4 mature GLER COPI formation Arf1p Gea1p Gea2p Rer1p Erd2p Cop1p Sec26p Sec27p Sec21p Ret2p Sec28p Ret3p | 2 H2O [cytoplasm] + 2 GTP [cytoplasm] + YJL062W_GPI_G6_M8_GNG_G4_mature [Golgi] => 2 H+ [cytoplasm] + 2 phosphate [cytoplasm] + 2 GDP [cytoplasm] + YJL062W_GPI_G6_M8_GNG_G4_mature_COPI_G1 [cytoplasm] | several | - | - | -
YJL062W_GLER_COPI_uncoating_and_fission_sec_Rer1p_Ret2p_Cop1p_Sec27p_Sec21p_Bet1p_complex: YJL062W GPI G6 M8 GNG G4 mature GLER COPI uncoating and fission Rer1p Ret2p Cop1p Sec27p Sec21p Bet1p | YJL062W_GPI_G6_M8_GNG_G4_mature_COPI_G1 [cytoplasm] => YJL062W_mature [endoplasmic reticulum] | several | - | - | -
YJL062W_GLER3_Final_demand: YJL062W_GPI_G6_M8_GNG_G4_mature_GLER3_final demand | YJL062W_mature [endoplasmic reticulum] => YJL062W_folding [endoplasmic reticulum membrane] | several | - | - | -
r_4710_1_complex_formation | YJL062W_folding [endoplasmic reticulum membrane] => r_4710_1_complex [cytoplasm] | several | - | - | -
YJL071W_importing_m: Importing YJL071W into m | YJL071W_peptide [cytoplasm] => YJL071W_peptide [mitochondrion] | several | - | - | -
YJL071W_subunit_export_m: export YJL071W subunit from m | YJL071W_subunit [mitochondrion] => YJL071W_subunit [cytoplasm] | several | - | - | -
YJL091C_Post_translation_PSTB_sec_Get1_Get2_complex | YJL091C_translocate_2 [cytoplasm] => YJL091C [endoplasmic reticulum] | several | - | - | -
YJL091C_GPIRII_sec_Bst1p_complex: YJL091C_GPI_removes the acyl chain from the inositol_Bst1p | YJL091C_GPI_G1 [endoplasmic reticulum] => palmitate [endoplasmic reticulum membrane] + YJL091C_GPI_G2 [endoplasmic reticulum] | several | - | - | -
YJL091C_ERADM_sec_Sbh1p_Sss1p_Ssh1p_Cdc48p_Ubx2p_Ufd1p_Npl4p_complex: YJL091C GPI G6 ERADM sec Sbh1p Sss1p Ssh1p Cdc48p Ubx2p Ufd1p Npl4p complex | 8 Ubiquitin_for_Transfer [cytoplasm] + YJL091C_GPI_G6_misf_G5 [endoplasmic reticulum] => 8 Ubiquitin [cytoplasm] + YJL091C_GPI_G6_misf_G6 [cytoplasm] | several | - | - | -
YJL091C_COPII_ERGL_sec_Sec13p_Sec31p_Sec16p_Sed4p_Sec5p_Sec17p_complex: YJL091C_GPI_G6_COPII_GPI_ERGLB_Sec13p_Sec31p_Sec16p_Sed4p_Sec5p_Sec17p COPII formation | YJL091C_GPI_G6_GPI_G1_COP [endoplasmic reticulum] => YJL091C_GPI_G6_GPI_G2_COP [cytoplasm] | several | - | - | -
YJL091C_COPII_ERGL_sec_Ypt1p_Uso1p_bug1p_Bet3p_Bet5p_Trs20p_Trs23p_Trs31p_Trs33p_complex: YJL091C_GPI_G6_COPII_GPI_ERGLB_Ypt1p_Uso1p_bug1p_Bet3p_Bet5p_Trs20p_Trs23p_Trs31p_Trs33p COPII fusion | H2O [cytoplasm] + GTP [cytoplasm] + YJL091C_GPI_G6_GPI_G2_COP [cytoplasm] => H+ [cytoplasm] + phosphate [cytoplasm] + GDP [cytoplasm] + YJL091C_GPI_G6 [Golgi] | several | - | - | -
YJL091C_GLER_COPI_formation_sec_Arf1p_Gea1p_Gea2p_Rer1p_Erd2p_Cop1p_Sec26p_Sec27p_Sec21p_Ret2p_Sec28p_Ret3p_complex: YJL091C GPI G6 mature GLER COPI formation Arf1p Gea1p Gea2p Rer1p Erd2p Cop1p Sec26p Sec27p Sec21p Ret2p Sec28p Ret3p | 2 H2O [cytoplasm] + 2 GTP [cytoplasm] + YJL091C_GPI_G6_mature [Golgi] => 2 H+ [cytoplasm] + 2 phosphate [cytoplasm] + 2 GDP [cytoplasm] + YJL091C_GPI_G6_mature_COPI_G1 [cytoplasm] | several | - | - | -
YJL091C_GLER_COPI_uncoating_and_fission_sec_Rer1p_Ret2p_Cop1p_Sec27p_Sec21p_Bet1p_complex: YJL091C GPI G6 mature GLER COPI uncoating and fission Rer1p Ret2p Cop1p Sec27p Sec21p Bet1p | YJL091C_GPI_G6_mature_COPI_G1 [cytoplasm] => YJL091C_mature [endoplasmic reticulum] | several | - | - | -
YJL091C_GLER3_Final_demand: YJL091C_GPI_G6_mature_GLER3_final demand | YJL091C_mature [endoplasmic reticulum] => YJL091C_folding [endoplasmic reticulum membrane] | several | - | - | -
r_0137_fwd_complex_formation | YJL091C_folding [endoplasmic reticulum membrane] => r_0137_fwd_complex [cytoplasm] | several | - | - | -
r_0137_rvs_complex_formation | YJL091C_folding [endoplasmic reticulum membrane] => r_0137_rvs_complex [cytoplasm] | several | - | - | -
YJL097W_co_translation_TC_sec_SPC_complex: YJL097W Signal peptidase | H2O [cytoplasm] + YJL097W_translocate_3 [cytoplasm] => YJL097W [endoplasmic reticulum] + YJL097W_sp [endoplasmic reticulum] | several | - | - | -
YJL097W_export_sp_to_c: YJL097W_export sp to cytosol | YJL097W_sp [endoplasmic reticulum] => YJL097W_sp [cytoplasm] | several | - | - | -
YJL097W_ERADM_sec_Sbh1p_Sss1p_Ssh1p_Cdc48p_Ubx2p_Ufd1p_Npl4p_complex | 8 Ubiquitin_for_Transfer [cytoplasm] + YJL097W_misf_G5 [endoplasmic reticulum] => 8 Ubiquitin [cytoplasm] + YJL097W_misf_G6 [cytoplasm] | several | - | - | -
YJL097W_COPII_ERGL_sec_Sec13p_Sec31p_Sec16p_Sed4p_Sec5p_Sec17p_complex: YJL097W_COPII_common_ERGLA_Sec12p_Sar1p_Sec23p_Sec24p_Erv29p COPII formation | YJL097W_COP_coated [endoplasmic reticulum] => YJL097W_COP_coated [cytoplasm] | several | - | - | -
YJL097W_COPII_ERGL_sec_Ypt1p_Uso1p_bug1p_Bet3p_Bet5p_Trs20p_Trs23p_Trs31p_Trs33p_complex: YJL097W_COPII_common_ERGLA_Ypt1p_Uso1p_bug1p_Bet3p_Bet5p_Trs20p_Trs23p_Trs31p_Trs33p COPII fusion | H2O [cytoplasm] + GTP [cytoplasm] + YJL097W_COP_coated [cytoplasm] => H+ [cytoplasm] + phosphate [cytoplasm] + GDP [cytoplasm] + YJL097W [Golgi] | several | - | - | -
YJL097W_GLER_COPI_formation_sec_Arf1p_Gea1p_Gea2p_Rer1p_Erd2p_Cop1p_Sec26p_Sec27p_Sec21p_Ret2p_Sec28p_Ret3p_complex: YJL097W mature GLER COPI formation Arf1p Gea1p Gea2p Rer1p Erd2p Cop1p Sec26p Sec27p Sec21p Ret2p Sec28p Ret3p | 2 H2O [cytoplasm] + 2 GTP [cytoplasm] + YJL097W_mature [Golgi] => 2 H+ [cytoplasm] + 2 phosphate [cytoplasm] + 2 GDP [cytoplasm] + YJL097W_mature_COPI_G1 [cytoplasm] | several | - | - | -
YJL097W_GLER_COPI_uncoating_and_fission_sec_Rer1p_Ret2p_Cop1p_Sec27p_Sec21p_Bet1p_complex: YJL097W mature GLER COPI uncoating and fission Rer1p Ret2p Cop1p Sec27p Sec21p Bet1p | YJL097W_mature_COPI_G1 [cytoplasm] => YJL097W_mature [endoplasmic reticulum] | several | - | - | -
YJL097W_GLER3_Final_demand: YJL097W_mature_GLER3_final demand | YJL097W_mature [endoplasmic reticulum] => YJL097W_folding [endoplasmic reticulum membrane] | several | - | - | -
r_2168_fwd_complex_formation | YJL097W_folding [endoplasmic reticulum membrane] => r_2168_fwd_complex [cytoplasm] | several | - | - | -
r_2168_rvs_complex_formation | YJL097W_folding [endoplasmic reticulum membrane] => r_2168_rvs_complex [cytoplasm] | several | - | - | -
r_2169_fwd_complex_formation | YJL097W_folding [endoplasmic reticulum membrane] => r_2169_fwd_complex [cytoplasm] | several | - | - | -
r_2169_rvs_complex_formation | YJL097W_folding [endoplasmic reticulum membrane] => r_2169_rvs_complex [cytoplasm] | several | - | - | -
r_2170_fwd_complex_formation | YJL097W_folding [endoplasmic reticulum membrane] => r_2170_fwd_complex [cytoplasm] | several | - | - | -
r_2170_rvs_complex_formation | YJL097W_folding [endoplasmic reticulum membrane] => r_2170_rvs_complex [cytoplasm] | several | - | - | -
r_2171_fwd_complex_formation | YJL097W_folding [endoplasmic reticulum membrane] => r_2171_fwd_complex [cytoplasm] | several | - | - | -
r_2171_rvs_complex_formation | YJL097W_folding [endoplasmic reticulum membrane] => r_2171_rvs_complex [cytoplasm] | several | - | - | -
r_2172_fwd_complex_formation | YJL097W_folding [endoplasmic reticulum membrane] => r_2172_fwd_complex [cytoplasm] | several | - | - | -
r_2172_rvs_complex_formation | YJL097W_folding [endoplasmic reticulum membrane] => r_2172_rvs_complex [cytoplasm] | several | - | - | -
r_2173_fwd_complex_formation | YJL097W_folding [endoplasmic reticulum membrane] => r_2173_fwd_complex [cytoplasm] | several | - | - | -
r_2173_rvs_complex_formation | YJL097W_folding [endoplasmic reticulum membrane] => r_2173_rvs_complex [cytoplasm] | several | - | - | -
r_2174_fwd_complex_formation | YJL097W_folding [endoplasmic reticulum membrane] => r_2174_fwd_complex [cytoplasm] | several | - | - | -
r_2174_rvs_complex_formation | YJL097W_folding [endoplasmic reticulum membrane] => r_2174_rvs_complex [cytoplasm] | several | - | - | -
YJL100W_Post_translation_PSTA_sec_BIP_NEFS_complex | 15 H2O [cytoplasm] + 15 ATP [cytoplasm] + YJL100W_translocate_3 [cytoplasm] => 15 H+ [cytoplasm] + 15 phosphate [cytoplasm] + 15 ADP [cytoplasm] + YJL100W [endoplasmic reticulum] | several | - | - | -
YJL100W_ERADL_sec_Sbh1p_Sss1p_Ssh1p_Cdc48p_Ubx2p_Ufd1p_Npl4p_complex: YJL100W_Survaliancecplx formation of misfoled protein_Yos9p_Hrd1p_Hrd3p | 8 Ubiquitin_for_Transfer [cytoplasm] + YJL100W_misf_G5 [endoplasmic reticulum] => 8 Ubiquitin [cytoplasm] + YJL100W_misf_G6 [cytoplasm] | several | - | - | -
YJL100W_COPII_ERGL_sec_Sec13p_Sec31p_Sec16p_Sed4p_Sec5p_Sec17p_complex: YJL100W_COPII_common_ERGLA_Sec12p_Sar1p_Sec23p_Sec24p_Erv29p COPII formation | YJL100W_COP_coated [endoplasmic reticulum] => YJL100W_COP_coated [cytoplasm] | several | - | - | -
YJL100W_COPII_ERGL_sec_Ypt1p_Uso1p_bug1p_Bet3p_Bet5p_Trs20p_Trs23p_Trs31p_Trs33p_complex: YJL100W_COPII_common_ERGLA_Ypt1p_Uso1p_bug1p_Bet3p_Bet5p_Trs20p_Trs23p_Trs31p_Trs33p COPII fusion | H2O [cytoplasm] + GTP [cytoplasm] + YJL100W_COP_coated [cytoplasm] => H+ [cytoplasm] + phosphate [cytoplasm] + GDP [cytoplasm] + YJL100W [Golgi] | several | - | - | -
YJL100W_LDSV_sec_Arf1p_Sec3p_Sec5p_Sec6p_Sec8p_Sec10p_Sec15p_Exo70p_Exo84p_Sec4p_Chc1p_Clc1p_complex: YJL100W mature LDSV Arf1p Sec3p Sec5p Sec6p Sec8p Sec10p Sec15p Exo70p Exo84p Sec4p Chc1p Clc1p | H2O [cytoplasm] + GTP [cytoplasm] + YJL100W_mature [Golgi] => H+ [cytoplasm] + phosphate [cytoplasm] + GDP [cytoplasm] + YJL100W_folding [cell envelope] | several | - | - | -
r_2820_1_complex_formation | YJL100W_folding [cell envelope] => r_2820_1_complex [cytoplasm] | several | - | - | -
r_2821_1_complex_formation | YJL100W_folding [cell envelope] => r_2821_1_complex [cytoplasm] | several | - | - | -
r_2822_1_complex_formation | YJL100W_folding [cell envelope] => r_2822_1_complex [cytoplasm] | several | - | - | -
r_2823_1_complex_formation | YJL100W_folding [cell envelope] => r_2823_1_complex [cytoplasm] | several | - | - | -
r_2824_1_complex_formation | YJL100W_folding [cell envelope] => r_2824_1_complex [cytoplasm] | several | - | - | -
r_2825_1_complex_formation | YJL100W_folding [cell envelope] => r_2825_1_complex [cytoplasm] | several | - | - | -
r_2826_1_complex_formation | YJL100W_folding [cell envelope] => r_2826_1_complex [cytoplasm] | several | - | - | -
r_2827_1_complex_formation | YJL100W_folding [cell envelope] => r_2827_1_complex [cytoplasm] | several | - | - | -
r_2828_complex_formation | YJL100W_folding [cell envelope] => r_2828_complex [cytoplasm] | several | - | - | -
r_2829_complex_formation | YJL100W_folding [cell envelope] => r_2829_complex [cytoplasm] | several | - | - | -
r_2830_complex_formation | YJL100W_folding [cell envelope] => r_2830_complex [cytoplasm] | several | - | - | -
r_2831_complex_formation | YJL100W_folding [cell envelope] => r_2831_complex [cytoplasm] | several | - | - | -
r_2832_complex_formation | YJL100W_folding [cell envelope] => r_2832_complex [cytoplasm] | several | - | - | -
r_2833_complex_formation | YJL100W_folding [cell envelope] => r_2833_complex [cytoplasm] | several | - | - | -
r_2834_complex_formation | YJL100W_folding [cell envelope] => r_2834_complex [cytoplasm] | several | - | - | -
r_2835_complex_formation | YJL100W_folding [cell envelope] => r_2835_complex [cytoplasm] | several | - | - | -
YJL129C_co_translation_TC_sec_SPC_complex: YJL129C Signal peptidase | H2O [cytoplasm] + YJL129C_translocate_3 [cytoplasm] => YJL129C [endoplasmic reticulum] + YJL129C_sp [endoplasmic reticulum] | several | - | - | -
YJL129C_export_sp_to_c: YJL129C_export sp to cytosol | YJL129C_sp [endoplasmic reticulum] => YJL129C_sp [cytoplasm] | several | - | - | -
YJL129C_ERADL_sec_Sbh1p_Sss1p_Ssh1p_Cdc48p_Ubx2p_Ufd1p_Npl4p_complex: YJL129C_M9_Survaliancecplx formation of misfoled protein_Yos9p_Hrd1p_Hrd3p | 8 Ubiquitin_for_Transfer [cytoplasm] + YJL129C_M9_misf_G5 [endoplasmic reticulum] => 8 Ubiquitin [cytoplasm] + YJL129C_M9_misf_G6 [cytoplasm] | several | - | - | -
YJL129C_ERAD7A_sec_Dsk2p_Rad23p_Png1p_Uba1p_complex: YJL129C M9 ERAD sec Dsk2p Rad23p Png1p Uba1p complex | YJL129C_M9_misf_G6 [cytoplasm] => 30 N-acetyl-alpha-D-glucosamine 1-phosphate [cytoplasm] + 105 D-mannose [endoplasmic reticulum] + YJL129C_misfolding [cytoplasm] | several | - | - | -
YJL129C_COPII_ERGL_sec_Sec13p_Sec31p_Sec16p_Sed4p_Sec5p_Sec17p_complex: YJL129C_M8_COPII_common_ERGLA_Sec12p_Sar1p_Sec23p_Sec24p_Erv29p COPII formation | YJL129C_M8_COP_coated [endoplasmic reticulum] => YJL129C_M8_COP_coated [cytoplasm] | several | - | - | -
YJL129C_COPII_ERGL_sec_Ypt1p_Uso1p_bug1p_Bet3p_Bet5p_Trs20p_Trs23p_Trs31p_Trs33p_complex: YJL129C_M8_COPII_common_ERGLA_Ypt1p_Uso1p_bug1p_Bet3p_Bet5p_Trs20p_Trs23p_Trs31p_Trs33p COPII fusion | H2O [cytoplasm] + GTP [cytoplasm] + YJL129C_M8_COP_coated [cytoplasm] => H+ [cytoplasm] + phosphate [cytoplasm] + GDP [cytoplasm] + YJL129C_M8 [Golgi] | several | - | - | -
YJL129C_LDSV_sec_Arf1p_Sec3p_Sec5p_Sec6p_Sec8p_Sec10p_Sec15p_Exo70p_Exo84p_Sec4p_Chc1p_Clc1p_complex: YJL129C M8 GNG G4 mature LDSV Arf1p Sec3p Sec5p Sec6p Sec8p Sec10p Sec15p Exo70p Exo84p Sec4p Chc1p Clc1p | H2O [cytoplasm] + GTP [cytoplasm] + YJL129C_M8_GNG_G4_mature [Golgi] => H+ [cytoplasm] + phosphate [cytoplasm] + GDP [cytoplasm] + YJL129C_folding [cell envelope] | several | - | - | -
r_1249_2_fwd_complex_formation | YJL129C_folding [cell envelope] => r_1249_2_fwd_complex [cytoplasm] | several | - | - | -
r_1249_2_rvs_complex_formation | YJL129C_folding [cell envelope] => r_1249_2_rvs_complex [cytoplasm] | several | - | - | -
YJL133W_importing_m: Importing YJL133W into m | YJL133W_peptide [cytoplasm] => YJL133W_peptide [mitochondrion] | several | - | - | -
YJL133W_subunit_export_m: export YJL133W subunit from m | YJL133W_subunit [mitochondrion] => YJL133W_subunit [cytoplasm] | several | - | - | -
YJL134W_Post_translation_PSTA_sec_BIP_NEFS_complex | 10 H2O [cytoplasm] + 10 ATP [cytoplasm] + YJL134W_translocate_3 [cytoplasm] => 10 H+ [cytoplasm] + 10 phosphate [cytoplasm] + 10 ADP [cytoplasm] + YJL134W [endoplasmic reticulum] | several | - | - | -
YJL134W_ERADM_sec_Sbh1p_Sss1p_Ssh1p_Cdc48p_Ubx2p_Ufd1p_Npl4p_complex | 8 Ubiquitin_for_Transfer [cytoplasm] + YJL134W_misf_G5 [endoplasmic reticulum] => 8 Ubiquitin [cytoplasm] + YJL134W_misf_G6 [cytoplasm] | several | - | - | -
YJL134W_COPII_ERGL_sec_Sec13p_Sec31p_Sec16p_Sed4p_Sec5p_Sec17p_complex: YJL134W_COPII_common_ERGLA_Sec12p_Sar1p_Sec23p_Sec24p_Erv29p COPII formation | YJL134W_COP_coated [endoplasmic reticulum] => YJL134W_COP_coated [cytoplasm] | several | - | - | -
YJL134W_COPII_ERGL_sec_Ypt1p_Uso1p_bug1p_Bet3p_Bet5p_Trs20p_Trs23p_Trs31p_Trs33p_complex: YJL134W_COPII_common_ERGLA_Ypt1p_Uso1p_bug1p_Bet3p_Bet5p_Trs20p_Trs23p_Trs31p_Trs33p COPII fusion | H2O [cytoplasm] + GTP [cytoplasm] + YJL134W_COP_coated [cytoplasm] => H+ [cytoplasm] + phosphate [cytoplasm] + GDP [cytoplasm] + YJL134W [Golgi] | several | - | - | -
YJL134W_GLER_COPI_formation_sec_Arf1p_Gea1p_Gea2p_Rer1p_Erd2p_Cop1p_Sec26p_Sec27p_Sec21p_Ret2p_Sec28p_Ret3p_complex: YJL134W mature GLER COPI formation Arf1p Gea1p Gea2p Rer1p Erd2p Cop1p Sec26p Sec27p Sec21p Ret2p Sec28p Ret3p | 2 H2O [cytoplasm] + 2 GTP [cytoplasm] + YJL134W_mature [Golgi] => 2 H+ [cytoplasm] + 2 phosphate [cytoplasm] + 2 GDP [cytoplasm] + YJL134W_mature_COPI_G1 [cytoplasm] | several | - | - | -
YJL134W_GLER_COPI_uncoating_and_fission_sec_Rer1p_Ret2p_Cop1p_Sec27p_Sec21p_Bet1p_complex: YJL134W mature GLER COPI uncoating and fission Rer1p Ret2p Cop1p Sec27p Sec21p Bet1p | YJL134W_mature_COPI_G1 [cytoplasm] => YJL134W_mature [endoplasmic reticulum] | several | - | - | -
YJL134W_GLER3_Final_demand: YJL134W_mature_GLER3_final demand | YJL134W_mature [endoplasmic reticulum] => YJL134W_folding [endoplasmic reticulum membrane] | several | - | - | -
r_1004_1_complex_formation | YJL134W_folding [endoplasmic reticulum membrane] => r_1004_1_complex [cytoplasm] | several | - | - | -
r_1005_1_complex_formation | YJL134W_folding [endoplasmic reticulum membrane] => r_1005_1_complex [cytoplasm] | several | - | - | -
YJL137C_Post_translation_PSTA_sec_BIP_NEFS_complex | 10 H2O [cytoplasm] + 10 ATP [cytoplasm] + YJL137C_translocate_3 [cytoplasm] => 10 H+ [cytoplasm] + 10 phosphate [cytoplasm] + 10 ADP [cytoplasm] + YJL137C [endoplasmic reticulum] | several | - | - | -
YJL137C_ERADL_sec_Sbh1p_Sss1p_Ssh1p_Cdc48p_Ubx2p_Ufd1p_Npl4p_complex: YJL137C_OG_M1_Survaliancecplx formation of misfoled protein_Yos9p_Hrd1p_Hrd3p | 8 Ubiquitin_for_Transfer [cytoplasm] + YJL137C_OG_M1_misf_G5 [endoplasmic reticulum] => 8 Ubiquitin [cytoplasm] + YJL137C_OG_M1_misf_G6 [cytoplasm] | several | - | - | -
YJL137C_ERAD7B_sec_Dsk2p_Rad23p_Png1p_Uba1p_complex: YJL137C OG M1 ERAD sec Dsk2p Rad23p Png1p Uba1p complex | YJL137C_OG_M1_misf_G6 [cytoplasm] => 3 D-mannose [endoplasmic reticulum] + YJL137C_misfolding [cytoplasm] | several | - | - | -
YJL137C_COPII_ERGL_sec_Sec13p_Sec31p_Sec16p_Sed4p_Sec5p_Sec17p_complex: YJL137C_OG_M1_COPII_common_ERGLA_Sec12p_Sar1p_Sec23p_Sec24p_Erv29p COPII formation | YJL137C_OG_M1_COP_coated [endoplasmic reticulum] => YJL137C_OG_M1_COP_coated [cytoplasm] | several | - | - | -
YJL137C_COPII_ERGL_sec_Ypt1p_Uso1p_bug1p_Bet3p_Bet5p_Trs20p_Trs23p_Trs31p_Trs33p_complex: YJL137C_OG_M1_COPII_common_ERGLA_Ypt1p_Uso1p_bug1p_Bet3p_Bet5p_Trs20p_Trs23p_Trs31p_Trs33p COPII fusion | H2O [cytoplasm] + GTP [cytoplasm] + YJL137C_OG_M1_COP_coated [cytoplasm] => H+ [cytoplasm] + phosphate [cytoplasm] + GDP [cytoplasm] + YJL137C_OG_M1 [Golgi] | several | - | - | -
YJL137C_transportFromGolgiToOthercompartment: YJL137C OG M1 GOG G2 mature transportFromGolgiToOthercompartment | YJL137C_OG_M1_GOG_G2_mature [Golgi] => YJL137C_folding [cytoplasm] | several | - | - | -
r_0510_3_complex_formation | YJL137C_folding [cytoplasm] + 4 YLR258W_folding [nucleus] => r_0510_3_complex [cytoplasm] | several | - | - | -
YJL139C_co_translation_TC_sec_SPC_complex: YJL139C Signal peptidase | H2O [cytoplasm] + YJL139C_translocate_3 [cytoplasm] => YJL139C [endoplasmic reticulum] + YJL139C_sp [endoplasmic reticulum] | several | - | - | -
YJL139C_export_sp_to_c: YJL139C_export sp to cytosol | YJL139C_sp [endoplasmic reticulum] => YJL139C_sp [cytoplasm] | several | - | - | -
YJL139C_ERADL_sec_Sbh1p_Sss1p_Ssh1p_Cdc48p_Ubx2p_Ufd1p_Npl4p_complex: YJL139C_M9_Survaliancecplx formation of misfoled protein_Yos9p_Hrd1p_Hrd3p | 8 Ubiquitin_for_Transfer [cytoplasm] + YJL139C_M9_misf_G5 [endoplasmic reticulum] => 8 Ubiquitin [cytoplasm] + YJL139C_M9_misf_G6 [cytoplasm] | several | - | - | -
YJL139C_ERAD7A_sec_Dsk2p_Rad23p_Png1p_Uba1p_complex: YJL139C M9 ERAD sec Dsk2p Rad23p Png1p Uba1p complex | YJL139C_M9_misf_G6 [cytoplasm] => 10 N-acetyl-alpha-D-glucosamine 1-phosphate [cytoplasm] + 35 D-mannose [endoplasmic reticulum] + YJL139C_misfolding [cytoplasm] | several | - | - | -
YJL139C_COPII_ERGL_sec_Sec13p_Sec31p_Sec16p_Sed4p_Sec5p_Sec17p_complex: YJL139C_M8_COPII_common_ERGLA_Sec12p_Sar1p_Sec23p_Sec24p_Erv29p COPII formation | YJL139C_M8_COP_coated [endoplasmic reticulum] => YJL139C_M8_COP_coated [cytoplasm] | several | - | - | -
YJL139C_COPII_ERGL_sec_Ypt1p_Uso1p_bug1p_Bet3p_Bet5p_Trs20p_Trs23p_Trs31p_Trs33p_complex: YJL139C_M8_COPII_common_ERGLA_Ypt1p_Uso1p_bug1p_Bet3p_Bet5p_Trs20p_Trs23p_Trs31p_Trs33p COPII fusion | H2O [cytoplasm] + GTP [cytoplasm] + YJL139C_M8_COP_coated [cytoplasm] => H+ [cytoplasm] + phosphate [cytoplasm] + GDP [cytoplasm] + YJL139C_M8 [Golgi] | several | - | - | -
YJL139C_transportFromGolgiToOthercompartment: YJL139C M8 GNG G4 mature transportFromGolgiToOthercompartment | YJL139C_M8_GNG_G4_mature [Golgi] => YJL139C_folding [Golgi membrane] | several | - | - | -
r_0192_4_complex_formation | YJL139C_folding [Golgi membrane] => r_0192_4_complex [cytoplasm] | several | - | - | -
YJL166W_importing_m: Importing YJL166W into m | YJL166W_peptide [cytoplasm] => YJL166W_peptide [mitochondrion] | several | - | - | -
YJL166W_subunit_export_m: export YJL166W subunit from m | YJL166W_subunit [mitochondrion] => YJL166W_subunit [cytoplasm] | several | - | - | -
YJL168C_importing_n: Importing YJL168C into n | YJL168C_peptide [cytoplasm] => YJL168C_peptide [nucleus] | several | - | - | -
YJL168C_subunit_export_n: export YJL168C subunit from n | YJL168C_subunit [nucleus] => YJL168C_subunit [cytoplasm] | several | - | - | -
YJL180C_importing_m: Importing YJL180C into m | YJL180C_peptide [cytoplasm] => YJL180C_peptide [mitochondrion] | several | - | - | -
YJL180C_subunit_export_m: export YJL180C subunit from m | YJL180C_subunit [mitochondrion] => YJL180C_subunit [cytoplasm] | several | - | - | -
YJL196C_Post_translation_PSTA_sec_BIP_NEFS_complex | 8 H2O [cytoplasm] + 8 ATP [cytoplasm] + YJL196C_translocate_3 [cytoplasm] => 8 H+ [cytoplasm] + 8 phosphate [cytoplasm] + 8 ADP [cytoplasm] + YJL196C [endoplasmic reticulum] | several | - | - | -
YJL196C_ERADM_sec_Sbh1p_Sss1p_Ssh1p_Cdc48p_Ubx2p_Ufd1p_Npl4p_complex | 8 Ubiquitin_for_Transfer [cytoplasm] + YJL196C_misf_G5 [endoplasmic reticulum] => 8 Ubiquitin [cytoplasm] + YJL196C_misf_G6 [cytoplasm] | several | - | - | -
YJL196C_COPII_ERGL_sec_Sec13p_Sec31p_Sec16p_Sed4p_Sec5p_Sec17p_complex: YJL196C_COPII_common_ERGLA_Sec12p_Sar1p_Sec23p_Sec24p_Erv29p COPII formation | YJL196C_COP_coated [endoplasmic reticulum] => YJL196C_COP_coated [cytoplasm] | several | - | - | -
YJL196C_COPII_ERGL_sec_Ypt1p_Uso1p_bug1p_Bet3p_Bet5p_Trs20p_Trs23p_Trs31p_Trs33p_complex: YJL196C_COPII_common_ERGLA_Ypt1p_Uso1p_bug1p_Bet3p_Bet5p_Trs20p_Trs23p_Trs31p_Trs33p COPII fusion | H2O [cytoplasm] + GTP [cytoplasm] + YJL196C_COP_coated [cytoplasm] => H+ [cytoplasm] + phosphate [cytoplasm] + GDP [cytoplasm] + YJL196C [Golgi] | several | - | - | -
YJL196C_GLER_COPI_formation_sec_Arf1p_Gea1p_Gea2p_Rer1p_Erd2p_Cop1p_Sec26p_Sec27p_Sec21p_Ret2p_Sec28p_Ret3p_complex: YJL196C mature GLER COPI formation Arf1p Gea1p Gea2p Rer1p Erd2p Cop1p Sec26p Sec27p Sec21p Ret2p Sec28p Ret3p | 2 H2O [cytoplasm] + 2 GTP [cytoplasm] + YJL196C_mature [Golgi] => 2 H+ [cytoplasm] + 2 phosphate [cytoplasm] + 2 GDP [cytoplasm] + YJL196C_mature_COPI_G1 [cytoplasm] | several | - | - | -
YJL196C_GLER_COPI_uncoating_and_fission_sec_Rer1p_Ret2p_Cop1p_Sec27p_Sec21p_Bet1p_complex: YJL196C mature GLER COPI uncoating and fission Rer1p Ret2p Cop1p Sec27p Sec21p Bet1p | YJL196C_mature_COPI_G1 [cytoplasm] => YJL196C_mature [endoplasmic reticulum] | several | - | - | -
YJL198W_Post_translation_PSTA_sec_BIP_NEFS_complex | 22 H2O [cytoplasm] + 22 ATP [cytoplasm] + YJL198W_translocate_3 [cytoplasm] => 22 H+ [cytoplasm] + 22 phosphate [cytoplasm] + 22 ADP [cytoplasm] + YJL198W [endoplasmic reticulum] | several | - | - | -
YJL198W_ERADL_sec_Sbh1p_Sss1p_Ssh1p_Cdc48p_Ubx2p_Ufd1p_Npl4p_complex: YJL198W_Survaliancecplx formation of misfoled protein_Yos9p_Hrd1p_Hrd3p | 8 Ubiquitin_for_Transfer [cytoplasm] + YJL198W_misf_G5 [endoplasmic reticulum] => 8 Ubiquitin [cytoplasm] + YJL198W_misf_G6 [cytoplasm] | several | - | - | -
YJL198W_COPII_ERGL_sec_Sec13p_Sec31p_Sec16p_Sed4p_Sec5p_Sec17p_complex: YJL198W_COPII_common_ERGLA_Sec12p_Sar1p_Sec23p_Sec24p_Erv29p COPII formation | YJL198W_COP_coated [endoplasmic reticulum] => YJL198W_COP_coated [cytoplasm] | several | - | - | -
YJL198W_COPII_ERGL_sec_Ypt1p_Uso1p_bug1p_Bet3p_Bet5p_Trs20p_Trs23p_Trs31p_Trs33p_complex: YJL198W_COPII_common_ERGLA_Ypt1p_Uso1p_bug1p_Bet3p_Bet5p_Trs20p_Trs23p_Trs31p_Trs33p COPII fusion | H2O [cytoplasm] + GTP [cytoplasm] + YJL198W_COP_coated [cytoplasm] => H+ [cytoplasm] + phosphate [cytoplasm] + GDP [cytoplasm] + YJL198W [Golgi] | several | - | - | -
YJL198W_LDSV_sec_Arf1p_Sec3p_Sec5p_Sec6p_Sec8p_Sec10p_Sec15p_Exo70p_Exo84p_Sec4p_Chc1p_Clc1p_complex: YJL198W mature LDSV Arf1p Sec3p Sec5p Sec6p Sec8p Sec10p Sec15p Exo70p Exo84p Sec4p Chc1p Clc1p | H2O [cytoplasm] + GTP [cytoplasm] + YJL198W_mature [Golgi] => H+ [cytoplasm] + phosphate [cytoplasm] + GDP [cytoplasm] + YJL198W_folding [cell envelope] | several | - | - | -
r_1244_3_fwd_complex_formation | YJL198W_folding [cell envelope] => r_1244_3_fwd_complex [cytoplasm] | several | - | - | -
r_1244_3_rvs_complex_formation | YJL198W_folding [cell envelope] => r_1244_3_rvs_complex [cytoplasm] | several | - | - | -
r_3605_2_fwd_complex_formation | YJL198W_folding [cell envelope] => r_3605_2_fwd_complex [cytoplasm] | several | - | - | -
r_3605_2_rvs_complex_formation | YJL198W_folding [cell envelope] => r_3605_2_rvs_complex [cytoplasm] | several | - | - | -
YJL200C_importing_m: Importing YJL200C into m | YJL200C_peptide [cytoplasm] => YJL200C_peptide [mitochondrion] | several | - | - | -
YJL200C_subunit_export_m: export YJL200C subunit from m | YJL200C_subunit [mitochondrion] => YJL200C_subunit [cytoplasm] | several | - | - | -
YJL212C_Post_translation_PSTA_sec_BIP_NEFS_complex | 20 H2O [cytoplasm] + 20 ATP [cytoplasm] + YJL212C_translocate_3 [cytoplasm] => 20 H+ [cytoplasm] + 20 phosphate [cytoplasm] + 20 ADP [cytoplasm] + YJL212C [endoplasmic reticulum] | several | - | - | -
YJL212C_ERADL_sec_Sbh1p_Sss1p_Ssh1p_Cdc48p_Ubx2p_Ufd1p_Npl4p_complex: YJL212C_M9_Survaliancecplx formation of misfoled protein_Yos9p_Hrd1p_Hrd3p | 8 Ubiquitin_for_Transfer [cytoplasm] + YJL212C_M9_misf_G5 [endoplasmic reticulum] => 8 Ubiquitin [cytoplasm] + YJL212C_M9_misf_G6 [cytoplasm] | several | - | - | -
YJL212C_ERAD7A_sec_Dsk2p_Rad23p_Png1p_Uba1p_complex: YJL212C M9 ERAD sec Dsk2p Rad23p Png1p Uba1p complex | YJL212C_M9_misf_G6 [cytoplasm] => 4 N-acetyl-alpha-D-glucosamine 1-phosphate [cytoplasm] + 14 D-mannose [endoplasmic reticulum] + YJL212C_misfolding [cytoplasm] | several | - | - | -
YJL212C_COPII_ERGL_sec_Sec13p_Sec31p_Sec16p_Sed4p_Sec5p_Sec17p_complex: YJL212C_M8_COPII_common_ERGLA_Sec12p_Sar1p_Sec23p_Sec24p_Erv29p COPII formation | YJL212C_M8_COP_coated [endoplasmic reticulum] => YJL212C_M8_COP_coated [cytoplasm] | several | - | - | -
YJL212C_COPII_ERGL_sec_Ypt1p_Uso1p_bug1p_Bet3p_Bet5p_Trs20p_Trs23p_Trs31p_Trs33p_complex: YJL212C_M8_COPII_common_ERGLA_Ypt1p_Uso1p_bug1p_Bet3p_Bet5p_Trs20p_Trs23p_Trs31p_Trs33p COPII fusion | H2O [cytoplasm] + GTP [cytoplasm] + YJL212C_M8_COP_coated [cytoplasm] => H+ [cytoplasm] + phosphate [cytoplasm] + GDP [cytoplasm] + YJL212C_M8 [Golgi] | several | - | - | -
YJL212C_LDSV_sec_Arf1p_Sec3p_Sec5p_Sec6p_Sec8p_Sec10p_Sec15p_Exo70p_Exo84p_Sec4p_Chc1p_Clc1p_complex: YJL212C M8 GNG G4 mature LDSV Arf1p Sec3p Sec5p Sec6p Sec8p Sec10p Sec15p Exo70p Exo84p Sec4p Chc1p Clc1p | H2O [cytoplasm] + GTP [cytoplasm] + YJL212C_M8_GNG_G4_mature [Golgi] => H+ [cytoplasm] + phosphate [cytoplasm] + GDP [cytoplasm] + YJL212C_folding [cell envelope] | several | - | - | -
r_1167_complex_formation | YJL212C_folding [cell envelope] => r_1167_complex [cytoplasm] | several | - | - | -
r_1990_complex_formation | YJL212C_folding [cell envelope] => r_1990_complex [cytoplasm] | several | - | - | -
YJL214W_Post_translation_PSTA_sec_BIP_NEFS_complex | 14 H2O [cytoplasm] + 14 ATP [cytoplasm] + YJL214W_translocate_3 [cytoplasm] => 14 H+ [cytoplasm] + 14 phosphate [cytoplasm] + 14 ADP [cytoplasm] + YJL214W [endoplasmic reticulum] | several | - | - | -
YJL214W_ERADL_sec_Sbh1p_Sss1p_Ssh1p_Cdc48p_Ubx2p_Ufd1p_Npl4p_complex: YJL214W_M9_Survaliancecplx formation of misfoled protein_Yos9p_Hrd1p_Hrd3p | 8 Ubiquitin_for_Transfer [cytoplasm] + YJL214W_M9_misf_G5 [endoplasmic reticulum] => 8 Ubiquitin [cytoplasm] + YJL214W_M9_misf_G6 [cytoplasm] | several | - | - | -
YJL214W_ERAD7A_sec_Dsk2p_Rad23p_Png1p_Uba1p_complex: YJL214W M9 ERAD sec Dsk2p Rad23p Png1p Uba1p complex | YJL214W_M9_misf_G6 [cytoplasm] => 6 N-acetyl-alpha-D-glucosamine 1-phosphate [cytoplasm] + 21 D-mannose [endoplasmic reticulum] + YJL214W_misfolding [cytoplasm] | several | - | - | -
YJL214W_COPII_ERGL_sec_Sec13p_Sec31p_Sec16p_Sed4p_Sec5p_Sec17p_complex: YJL214W_M8_COPII_common_ERGLA_Sec12p_Sar1p_Sec23p_Sec24p_Erv29p COPII formation | YJL214W_M8_COP_coated [endoplasmic reticulum] => YJL214W_M8_COP_coated [cytoplasm] | several | - | - | -
YJL214W_COPII_ERGL_sec_Ypt1p_Uso1p_bug1p_Bet3p_Bet5p_Trs20p_Trs23p_Trs31p_Trs33p_complex: YJL214W_M8_COPII_common_ERGLA_Ypt1p_Uso1p_bug1p_Bet3p_Bet5p_Trs20p_Trs23p_Trs31p_Trs33p COPII fusion | H2O [cytoplasm] + GTP [cytoplasm] + YJL214W_M8_COP_coated [cytoplasm] => H+ [cytoplasm] + phosphate [cytoplasm] + GDP [cytoplasm] + YJL214W_M8 [Golgi] | several | - | - | -
YJL214W_LDSV_sec_Arf1p_Sec3p_Sec5p_Sec6p_Sec8p_Sec10p_Sec15p_Exo70p_Exo84p_Sec4p_Chc1p_Clc1p_complex: YJL214W M8 GNG G4 mature LDSV Arf1p Sec3p Sec5p Sec6p Sec8p Sec10p Sec15p Exo70p Exo84p Sec4p Chc1p Clc1p | H2O [cytoplasm] + GTP [cytoplasm] + YJL214W_M8_GNG_G4_mature [Golgi] => H+ [cytoplasm] + phosphate [cytoplasm] + GDP [cytoplasm] + YJL214W_folding [cell envelope] | several | - | - | -
r_1134_10_complex_formation | YJL214W_folding [cell envelope] => r_1134_10_complex [cytoplasm] | several | - | - | -
r_1139_10_complex_formation | YJL214W_folding [cell envelope] => r_1139_10_complex [cytoplasm] | several | - | - | -
r_1166_12_complex_formation | YJL214W_folding [cell envelope] => r_1166_12_complex [cytoplasm] | several | - | - | -
r_1910_10_fwd_complex_formation | YJL214W_folding [cell envelope] => r_1910_10_fwd_complex [cytoplasm] | several | - | - | -
r_1910_10_rvs_complex_formation | YJL214W_folding [cell envelope] => r_1910_10_rvs_complex [cytoplasm] | several | - | - | -
r_4395_10_fwd_complex_formation | YJL214W_folding [cell envelope] => r_4395_10_fwd_complex [cytoplasm] | several | - | - | -
r_4395_10_rvs_complex_formation | YJL214W_folding [cell envelope] => r_4395_10_rvs_complex [cytoplasm] | several | - | - | -
YJL219W_Post_translation_PSTA_sec_BIP_NEFS_complex | 14 H2O [cytoplasm] + 14 ATP [cytoplasm] + YJL219W_translocate_3 [cytoplasm] => 14 H+ [cytoplasm] + 14 phosphate [cytoplasm] + 14 ADP [cytoplasm] + YJL219W [endoplasmic reticulum] | several | - | - | -
YJL219W_ERADL_sec_Sbh1p_Sss1p_Ssh1p_Cdc48p_Ubx2p_Ufd1p_Npl4p_complex: YJL219W_M9_Survaliancecplx formation of misfoled protein_Yos9p_Hrd1p_Hrd3p | 8 Ubiquitin_for_Transfer [cytoplasm] + YJL219W_M9_misf_G5 [endoplasmic reticulum] => 8 Ubiquitin [cytoplasm] + YJL219W_M9_misf_G6 [cytoplasm] | several | - | - | -
YJL219W_ERAD7A_sec_Dsk2p_Rad23p_Png1p_Uba1p_complex: YJL219W M9 ERAD sec Dsk2p Rad23p Png1p Uba1p complex | YJL219W_M9_misf_G6 [cytoplasm] => 4 N-acetyl-alpha-D-glucosamine 1-phosphate [cytoplasm] + 14 D-mannose [endoplasmic reticulum] + YJL219W_misfolding [cytoplasm] | several | - | - | -
YJL219W_COPII_ERGL_sec_Sec13p_Sec31p_Sec16p_Sed4p_Sec5p_Sec17p_complex: YJL219W_M8_COPII_common_ERGLA_Sec12p_Sar1p_Sec23p_Sec24p_Erv29p COPII formation | YJL219W_M8_COP_coated [endoplasmic reticulum] => YJL219W_M8_COP_coated [cytoplasm] | several | - | - | -
YJL219W_COPII_ERGL_sec_Ypt1p_Uso1p_bug1p_Bet3p_Bet5p_Trs20p_Trs23p_Trs31p_Trs33p_complex: YJL219W_M8_COPII_common_ERGLA_Ypt1p_Uso1p_bug1p_Bet3p_Bet5p_Trs20p_Trs23p_Trs31p_Trs33p COPII fusion | H2O [cytoplasm] + GTP [cytoplasm] + YJL219W_M8_COP_coated [cytoplasm] => H+ [cytoplasm] + phosphate [cytoplasm] + GDP [cytoplasm] + YJL219W_M8 [Golgi] | several | - | - | -